# Cardiolipin Biosynthesis CL(18:4(6Z,9Z,12Z,15Z)/22:5(4Z,7Z,10Z,13Z,16Z)/18:2(9Z,12Z)/18:0) (PW222206)

Organism: Homo sapiens
Category: Metabolic

## Description
Cardiolipin (CL) is an important component of the inner mitochondrial membrane where it constitutes about 20% of the total lipid composition. It is essential for the optimal function of numerous enzymes that are involved in mitochondrial energy metabolism (Wikipedia). Cardiolipin biosynthesis occurs mainly in the mitochondria, but there also exists an alternative synthesis route for CDP-diacylglycerol that takes place in the endoplasmic reticulum. This second route may supplement this pathway. All membrane-localized enzymes are coloured dark green in the image. First, dihydroxyacetone phosphate (or glycerone phosphate) from glycolysis is used by the cytosolic enzyme glycerol-3-phosphate dehydrogenase [NAD(+)] to synthesize sn-glycerol 3-phosphate. Second, the mitochondrial outer membrane enzyme glycerol-3-phosphate acyltransferase esterifies an acyl-group to the sn-1 position of sn-glycerol 3-phosphate to form 1-acyl-sn-glycerol 3-phosphate (lysophosphatidic acid or LPA). Third, the enzyme 1-acyl-sn-glycerol-3-phosphate acyltransferase converts LPA into phosphatidic acid (PA or 1,2-diacyl-sn-glycerol 3-phosphate) by esterifying an acyl-group to the sn-2 position of the glycerol backbone. PA is then transferred to the inner mitochondrial membrane to continue cardiolipin synthesis. Fourth, magnesium-dependent phosphatidate cytidylyltransferase catalyzes the conversion of PA into CDP-diacylglycerol. Fifth, CDP-diacylglycerol--glycerol-3-phosphate 3-phosphatidyltransferase synthesizes phosphatidylglycerophosphate (PGP). Sixth, phosphatidylglycerophosphatase and protein-tyrosine phosphatase dephosphorylates PGP to form phosphatidylglycerol (PG). Last, cardiolipin synthase catalyzes the synthesis of cardiolipin by transferring a phosphatidyl group from a second CDP-diacylglycerol to PG. It requires a divalent metal cation cofactor.

## Reactions among these elements
1. Dihydroxyacetone phosphate + NADH => Glycerol 3-phosphate + NAD; catalysed by Glycerol-3-phosphate dehydrogenase [NAD(+)], cytoplasmic (GPD1)
2. Stearidonoyl-CoA + Glycerol 3-phosphate => Coenzyme A + LysoPA(18:4(6Z,9Z,12Z,15Z)/0:0); catalysed by Glycerol-3-phosphate acyltransferase (GPAM)
3. LysoPA(18:4(6Z,9Z,12Z,15Z)/0:0) + Osbondoyl-CoA => Coenzyme A + PA(18:4(6Z,9Z,12Z,15Z)/22:5(4Z,7Z,10Z,13Z,16Z)); catalysed by 1-Acyl-sn-glycerol-3-phosphate acyltransferase epsilon

## Proteins
Glycerol-3-phosphate dehydrogenase [NAD(+)], cytoplasmic (GPD1, P21695); 1-Acyl-sn-glycerol-3-phosphate acyltransferase epsilon (AGPAT5, Q9NUQ2); Phosphatidate cytidylyltransferase 2 (CDS2, O95674); CDP-diacylglycerol--glycerol-3-phosphate 3-phosphatidyltransferase, mitochondrial (PGS1, Q32NB8); Phosphatidylglycerophosphatase and protein-tyrosine phosphatase 1 (PTPMT1, Q8WUK0); Cardiolipin synthase (CRLS1, Q9UJA2); Glycerol-3-phosphate acyltransferase

## Genes in the diagram
GPAM

## Metabolites
CDP-DG(18:2(9Z,12Z)/18:0); Coenzyme A; Cytidine monophosphate; Cytidine triphosphate; Dihydroxyacetone phosphate; Glycerol 3-phosphate; Hydrogen Ion; LysoPA(18:4(6Z,9Z,12Z,15Z)/0:0); NAD; NADH; Osbondoyl-CoA; PA(18:4(6Z,9Z,12Z,15Z)/22:5(4Z,7Z,10Z,13Z,16Z)); PG(16:0/16:0); Phosphate; Pyrophosphate; Stearidonoyl-CoA; Water

## References
PMID 16678169, PMID 21173190, PMID 22409430, PMID 18238778